One subsystem of KBase model GCF_000632985.1, a genome-scale metabolic model of Neorickettsia helminthoeca str. Oregon: 51 reactions and 9 genes.
The model file names no subsystems; reactions are grouped by the subsystem or pathway that their identifiers have in BiGG, VMH, KEGG or MetaCyc, so a group may be only a fragment of its pathway.

- NADP + Glycerol-3-phosphate <-> NADPH + H+ + Glycerone-phosphate in the cytosol. sn-Glycerol-3-phosphate:NADP+ 2-oxidoreductase (EC 1.1.1.94), encoded by NHE_RS00905.
- NAD + Glycerol-3-phosphate <-> NADH + H+ + Glycerone-phosphate in the cytosol. sn-Glycerol-3-phosphate:NAD+ 2-oxidoreductase (EC 1.1.1.8, 1.1.1.94), encoded by NHE_RS00905.
- H+ + Glycerol-3-phosphate + Octadecanoyl-ACP -> ACP + 1-octadecanoyl-sn-glycerol 3-phosphate in the cytosol. glycerol-3-phosphate acyltransferase (C18:0) (EC 2.3.1.15), encoded by NHE_RS02685 and NHE_RS03135.
- 2 H+ + Octadecanoyl-ACP + 1-octadecanoyl-sn-glycerol 3-phosphate -> ACP + 1,2-dioctadecanoyl-sn-glycerol 3-phosphate in the cytosol. 1-octadecanoyl-sn-glycerol 3-phosphate O-acyltransferase (n-C18:0) (EC 2.3.1.51), encoded by NHE_RS01700.
- CTP + 1,2-dioctadecanoyl-sn-glycerol 3-phosphate <-> PPi + H+ + CDP-1,2-dioctadecanoylglycerol in the cytosol. CDP-diacylglycerol synthetase (n-C18:0) (EC 2.7.7.41), encoded by NHE_RS04035.
- L-Serine + CDP-1,2-dioctadecanoylglycerol -> CMP + 2 H+ + phosphatidylserine dioctadecanoyl in the cytosol. Phosphatidylserine syntase (n-C18:0) (EC 2.7.8.8), encoded by NHE_RS00980.
- 2 H+ + phosphatidylserine dioctadecanoyl <-> CO2 + phosphatidylethanolamine dioctadecanoyl in the cytosol. Phosphatidylserine decarboxylase (n-C18:0) (EC 4.1.1.65), encoded by NHE_RS00985.
- Glycerol-3-phosphate + CDP-1,2-dioctadecanoylglycerol <-> CMP + Phosphatidylglycerophosphate dioctadecanoyl in the cytosol. Phosphatidylglycerol synthase (n-C18:0) (EC 2.7.8.5), encoded by NHE_RS00060.
- H2O + Phosphatidylglycerophosphate dioctadecanoyl -> Phosphate + H+ + Phosphatidylglycerol dioctadecanoyl in the cytosol. phosphatidylglycerol phosphate phosphatase (n-C18:0) (EC 3.1.3.27), encoded by NHE_RS01205.
- Glycerol-3-phosphate + Dodecanoyl-ACP -> ACP + 1-dodecanoyl-sn-glycerol 3-phosphate in the cytosol. glycerol-3-phosphate acyltransferase (C12:0) (EC 2.3.1.15), encoded by NHE_RS02685 and NHE_RS03135.
- H+ + Dodecanoyl-ACP + 1-dodecanoyl-sn-glycerol 3-phosphate -> ACP + 1,2-didodecanoyl-sn-glycerol 3-phosphate in the cytosol. 1-tetradecanoyl-sn-glycerol 3-phosphate O-acyltransferase (n-C12:0) (EC 2.3.1.51), encoded by NHE_RS01700.
- CTP + 1,2-didodecanoyl-sn-glycerol 3-phosphate <-> PPi + H+ + CDP-1,2-didodecanoylglycerol in the cytosol. CDP-diacylglycerol synthetase (n-C12:0) (EC 2.7.7.41), encoded by NHE_RS04035.
- L-Serine + CDP-1,2-didodecanoylglycerol -> CMP + 2 H+ + phosphatidylserine didodecanoyl in the cytosol. Phosphatidylserine syntase (n-C12:0) (EC 2.7.8.8), encoded by NHE_RS00980.
- 2 H+ + phosphatidylserine didodecanoyl <-> CO2 + phosphatidylethanolamine didodecanoyl in the cytosol. Phosphatidylserine decarboxylase (n-C12:0) (EC 4.1.1.65), encoded by NHE_RS00985.
- Glycerol-3-phosphate + CDP-1,2-didodecanoylglycerol <-> CMP + Phosphatidylglycerophosphate didodecanoyl in the cytosol. Phosphatidylglycerol synthase (n-C12:0) (EC 2.7.8.5), encoded by NHE_RS00060.
- H2O + Phosphatidylglycerophosphate didodecanoyl -> Phosphate + H+ + Phosphatidylglycerol didodecanoyl in the cytosol. phosphatidylglycerol phosphate phosphatase (n-C14:0) (EC 3.1.3.27), encoded by NHE_RS01205.
- Glycerol-3-phosphate + Myristoyl-ACP -> ACP + 1-tetradecanoyl-sn-glycerol 3-phosphate in the cytosol. glycerol-3-phosphate acyltransferase (C14:0) (EC 2.3.1.15), encoded by NHE_RS02685 and NHE_RS03135.
- H+ + Myristoyl-ACP + 1-tetradecanoyl-sn-glycerol 3-phosphate -> ACP + 1,2-ditetradecanoyl-sn-glycerol 3-phosphate in the cytosol. 1-tetradecanoyl-sn-glycerol 3-phosphate O-acyltransferase (n-C14:0) (EC 2.3.1.51), encoded by NHE_RS01700.
- CTP + 1,2-ditetradecanoyl-sn-glycerol 3-phosphate <-> PPi + H+ + CDP-1,2-ditetradecanoylglycerol in the cytosol. CDP-diacylglycerol synthetase (n-C14:0) (EC 2.7.7.41), encoded by NHE_RS04035.
- L-Serine + CDP-1,2-ditetradecanoylglycerol -> CMP + 2 H+ + phosphatidylserine ditetradecanoyl in the cytosol. Phosphatidylserine syntase (n-C14:0) (EC 2.7.8.8), encoded by NHE_RS00980.
- 2 H+ + phosphatidylserine ditetradecanoyl <-> CO2 + phosphatidylethanolamine ditetradecanoyl in the cytosol. Phosphatidylserine decarboxylase (n-C14:0) (EC 4.1.1.65), encoded by NHE_RS00985.
- Glycerol-3-phosphate + CDP-1,2-ditetradecanoylglycerol <-> CMP + Phosphatidylglycerophosphate ditetradecanoyl in the cytosol. Phosphatidylglycerol synthase (n-C14:0) (EC 2.7.8.5), encoded by NHE_RS00060.
- H2O + Phosphatidylglycerophosphate ditetradecanoyl -> Phosphate + H+ + Phosphatidylglycerol ditetradecanoyl in the cytosol. phosphatidylglycerol phosphate phosphatase (n-C14:0) (EC 3.1.3.27), encoded by NHE_RS01205.
- 2 H+ + Glycerol-3-phosphate + Octadecenoyl-ACP -> ACP + 1-octadec-11-enoyl-sn-glycerol 3-phosphate in the cytosol. glycerol-3-phosphate acyltransferase (C18:1) (EC 2.3.1.15), encoded by NHE_RS02685 and NHE_RS03135.
- H+ + Octadecenoyl-ACP + 1-octadec-11-enoyl-sn-glycerol 3-phosphate -> ACP + 1,2-dioctadec-11-enoyl-sn-glycerol 3-phosphate in the cytosol. 1-octadec-7-enoyl-sn-glycerol 3-phosphate O-acyltransferase (n-C18:1) (EC 2.3.1.51), encoded by NHE_RS01700.
- CTP + 1,2-dioctadec-11-enoyl-sn-glycerol 3-phosphate <-> PPi + H+ + CDP-1,2-dioctadec-11-enoylglycerol in the cytosol. CDP-diacylglycerol synthetase (n-C18:1) (EC 2.7.7.41), encoded by NHE_RS04035.
- Glycerol-3-phosphate + CDP-1,2-dioctadec-11-enoylglycerol <-> CMP + Phosphatidylglycerophosphate dioctadec-11-enoyl in the cytosol. Phosphatidylglycerol synthase (n-C18:1) (EC 2.7.8.5), encoded by NHE_RS00060.
- H2O + Phosphatidylglycerophosphate dioctadec-11-enoyl -> Phosphate + H+ + Phosphatidylglycerol dioctadec-11-enoyl in the cytosol. phosphatidylglycerol phosphate phosphatase (n-C18:1) (EC 3.1.3.27), encoded by NHE_RS01205.
- L-Serine + CDP-1,2-dioctadec-11-enoylglycerol -> CMP + 2 H+ + phosphatidylserine dioctadec-11-enoyl in the cytosol. Phosphatidylserine syntase (n-C18:1) (EC 2.7.8.8), encoded by NHE_RS00980.
- 2 H+ + phosphatidylserine dioctadec-11-enoyl <-> CO2 + phosphatidylethanolamine dioctadec-11-enoyl in the cytosol. Phosphatidylserine decarboxylase (n-C18:1) (EC 4.1.1.65), encoded by NHE_RS00985.
- 2 H+ + Glycerol-3-phosphate + Tetradecenoyl-ACP -> ACP + 1-tetradec-7-enoyl-sn-glycerol 3-phosphate in the cytosol. glycerol-3-phosphate acyltransferase (C14:1) (EC 2.3.1.15), encoded by NHE_RS02685 and NHE_RS03135.
- H+ + Tetradecenoyl-ACP + 1-tetradec-7-enoyl-sn-glycerol 3-phosphate -> ACP + 1,2-ditetradec-7-enoyl-sn-glycerol 3-phosphate in the cytosol. 1-tetradec-7-enoyl-sn-glycerol 3-phosphate O-acyltransferase (n-C14:1) (EC 2.3.1.51), encoded by NHE_RS01700.
- CTP + 1,2-ditetradec-7-enoyl-sn-glycerol 3-phosphate <-> PPi + H+ + CDP-1,2-ditetradec-7-enoylglycerol in the cytosol. CDP-diacylglycerol synthetase (n-C14:1) (EC 2.7.7.41), encoded by NHE_RS04035.
- Glycerol-3-phosphate + CDP-1,2-ditetradec-7-enoylglycerol <-> CMP + Phosphatidylglycerophosphate ditetradec-7-enoyl in the cytosol. Phosphatidylglycerol synthase (n-C14:1) (EC 2.7.8.5), encoded by NHE_RS00060.
- H2O + Phosphatidylglycerophosphate ditetradec-7-enoyl -> Phosphate + H+ + Phosphatidylglycerol ditetradec-7-enoyl in the cytosol. phosphatidylglycerol phosphate phosphatase (n-C14:1) (EC 3.1.3.27), encoded by NHE_RS01205.
- L-Serine + CDP-1,2-ditetradec-7-enoylglycerol -> CMP + 2 H+ + phosphatidylserine ditetradec-7-enoyl in the cytosol. Phosphatidylserine syntase (n-C14:1) (EC 2.7.8.8), encoded by NHE_RS00980.
- 2 H+ + phosphatidylserine ditetradec-7-enoyl <-> CO2 + phosphatidylethanolamine ditetradec-7-enoyl in the cytosol. Phosphatidylserine decarboxylase (n-C14:1) (EC 4.1.1.65), encoded by NHE_RS00985.
- 2 H+ + Glycerol-3-phosphate + Hexadecenoyl-ACP -> ACP + 1-hexadec-9-enoyl-sn-glycerol 3-phosphate in the cytosol. glycerol-3-phosphate acyltransferase (C16:1) (EC 2.3.1.15), encoded by NHE_RS02685 and NHE_RS03135.
- H+ + Hexadecenoyl-ACP + 1-hexadec-9-enoyl-sn-glycerol 3-phosphate -> ACP + 1,2-dihexadec-9-enoyl-sn-glycerol 3-phosphate in the cytosol. 1-hexadec-7-enoyl-sn-glycerol 3-phosphate O-acyltransferase (n-C16:1) (EC 2.3.1.51), encoded by NHE_RS01700.
- CTP + 1,2-dihexadec-9-enoyl-sn-glycerol 3-phosphate <-> PPi + H+ + CDP-1,2-dihexadec-9-enoylglycerol in the cytosol. CDP-diacylglycerol synthetase (n-C16:1) (EC 2.7.7.41), encoded by NHE_RS04035.
- L-Serine + CDP-1,2-dihexadec-9-enoylglycerol -> CMP + 2 H+ + phosphatidylserine dihexadec-9-enoyl in the cytosol. Phosphatidylserine syntase (n-C16:1) (EC 2.7.8.8), encoded by NHE_RS00980.
- 2 H+ + phosphatidylserine dihexadec-9-enoyl <-> CO2 + phosphatidylethanolamine dihexadec-9enoyl in the cytosol. Phosphatidylserine decarboxylase (n-C16:1) (EC 4.1.1.65), encoded by NHE_RS00985.
- Glycerol-3-phosphate + CDP-1,2-dihexadec-9-enoylglycerol <-> CMP + Phosphatidylglycerophosphate dihexadec-9-enoyl in the cytosol. Phosphatidylglycerol synthase (n-C16:1) (EC 2.7.8.5), encoded by NHE_RS00060.
- H2O + Phosphatidylglycerophosphate dihexadec-9-enoyl -> Phosphate + H+ + Phosphatidylglycerol dihexadec-9-enoyl in the cytosol. phosphatidylglycerol phosphate phosphatase (n-C16:1) (EC 3.1.3.27), encoded by NHE_RS01205.
- 2 H+ + Glycerol-3-phosphate + Palmitoyl-ACP -> ACP + 1-hexadecanoyl-sn-glycerol 3-phosphate in the cytosol. glycerol-3-phosphate acyltransferase (C16:0) (EC 2.3.1.15), encoded by NHE_RS02685 and NHE_RS03135.
- H+ + Palmitoyl-ACP + 1-hexadecanoyl-sn-glycerol 3-phosphate -> ACP + 1,2-dihexadecanoyl-sn-glycerol 3-phosphate in the cytosol. 1-hexadecanoyl-sn-glycerol 3-phosphate O-acyltransferase (n-C16:0) (EC 2.3.1.51), encoded by NHE_RS01700.
- CTP + 1,2-dihexadecanoyl-sn-glycerol 3-phosphate <-> PPi + H+ + CDP-1,2-dihexadecanoylglycerol in the cytosol. CDP-diacylglycerol synthetase (n-C16:0) (EC 2.7.7.41), encoded by NHE_RS04035.
- Glycerol-3-phosphate + CDP-1,2-dihexadecanoylglycerol <-> CMP + Phosphatidylglycerophosphate dihexadecanoyl in the cytosol. Phosphatidylglycerol synthase (n-C16:0) (EC 2.7.8.5), encoded by NHE_RS00060.
- H2O + Phosphatidylglycerophosphate dihexadecanoyl -> Phosphate + H+ + Phosphatidylglycerol dihexadecanoyl in the cytosol. phosphatidylglycerol phosphate phosphatase (n-C16:0) (EC 3.1.3.27), encoded by NHE_RS01205.
- L-Serine + CDP-1,2-dihexadecanoylglycerol -> CMP + 2 H+ + phosphatidylserine dihexadecanoyl in the cytosol. Phosphatidylserine syntase (n-C16:0) (EC 2.7.8.8), encoded by NHE_RS00980.
- 2 H+ + phosphatidylserine dihexadecanoyl <-> CO2 + phosphatidylethanolamine dihexadecanoyl in the cytosol. Phosphatidylserine decarboxylase (n-C16:0) (EC 4.1.1.65), encoded by NHE_RS00985.

Genes: NHE_RS01700, NHE_RS04035, NHE_RS00980, NHE_RS00985, NHE_RS01205, NHE_RS00905, NHE_RS02685, NHE_RS03135, NHE_RS00060

Subsystem: Glycerophospholipid metabolism